Transport, Golgi Apparatus in Saccharomyces cerevisiae S288C
Subsystem of Model Exported from COBRA Toolbox (rangel10/tesis-repo), a genome-scale metabolic model of Saccharomyces cerevisiae S288C. It holds 6 reactions and 2 genes.

1. CO2 Golgi transport (CO2tg)
   CO2 [cytoplasm] <-> CO2 [Golgi apparatus]

2. GDP mannose antiport (GDPMANNtg)
   GMP [Golgi apparatus] + GDP-D-mannose [cytoplasm] -> GMP [cytoplasm] + GDP-D-mannose [Golgi apparatus]
   Genes: VRG4 [YGL225W]

3. GDP Golgi transport via proton anitport (GDPt3g)
   GDP [Golgi apparatus] + H+ [cytoplasm] <-> GDP [cytoplasm] + H+ [Golgi apparatus]

4. Phosphatidylethanolamine Golgi transport  yeast specific (PEtg_SC)
   Phosphatidylethanolamine yeast specific [cytoplasm] <-> Phosphatidylethanolamine yeast specific [Golgi apparatus]

5. UDPgalactose transport  Golgi apparatus (UDPGALt2g)
   UDPgalactose [cytoplasm] -> UDPgalactose [Golgi apparatus]
   Genes: HUT1 [YPL244C]

6. Phosphatidylserine Golgi transport  yeast specific (PStg_SC)
   Phosphatidylserine yeast specific [cytoplasm] <-> Phosphatidylserine yeast specific [Golgi apparatus]

Genes: VRG4, HUT1